fbc_iIA409_20Z (3) (DinaSarsam25/BIOL668-broken-and-fixed-codes_spring-25-): Cysteine Metabolism
Organism: an organism or community that the file does not name
6 reactions and 10 genes.
The model file names no subsystems; reactions are grouped by the subsystem or pathway that their identifiers have in BiGG, VMH, KEGG or MetaCyc, so a group may be only a fragment of its pathway.

1. adenylyl-sulfate kinase, EC 2.7.1.25
   ATP + adenosine 5'-phosphosulfate -> H+ + ADP + phosphoadenosine-5'-phosphosulfate  (cytosol)
   Genes: MEALZ_2757 or MEALZ_2866

2. phosphoadenylyl-sulfate reductase (thioredoxin), EC 1.8.4.8
   phosphoadenosine-5'-phosphosulfate + a reduced thioredoxin -> 2 H+ + sulfite + an oxidized thioredoxin + adenosine 3',5'-bisphosphate  (cytosol)
   Genes: MEALZ_2786 or (MEALZ_3806 and MEALZ_3288)

3. 3',5'-bisphosphate nucleotidase, EC 3.1.3.7, 3.1.3.97
   H2O + adenosine 3',5'-bisphosphate -> phosphate + AMP  (cytosol)
   Genes: MEALZ_0947

4. sulfite reductase  nadph, EC 1.8.1.2
   5 H+ + 3 NADPH + sulfite -> 3 H2O + 3 NADP+ + hydrogen sulfide  (cytosol)
   Genes: (MEALZ_2969 and MEALZ_3806) or MEALZ_3288

5. cysteine synthase, EC 2.5.1.47, 2.5.1.65
   hydrogen sulfide + O-acetyl-L-serine -> H+ + acetate + L-cysteine  (cytosol)
   Genes: MEALZ_2249 or MEALZ_2402

6. serine acetyltransferase, EC 2.3.1.30
   acetyl-CoA + L-serine -> CoA + O-acetyl-L-serine  (cytosol)
   Genes: MEALZ_2771